Fatty Acid Metabolism in Plasmodium falciparum 3D7
Subsystem of Plasmodium falciparum 3D7_GCF_000002765.6.faa (wupeng1998/PEAR), a genome-scale metabolic model of Plasmodium falciparum 3D7. It holds 4 reactions and 16 genes.
The model file names no subsystems; reactions are grouped by the subsystem or pathway that their identifiers have in BiGG, VMH, KEGG or MetaCyc, so a group may be only a fragment of its pathway.

reaction | equation | compartment | EC | gene rule | PMID
Stearoyl CoA desaturase  n C180CoA   n C181CoA | H+ + NADPH + O2 + Stearoyl-CoA (n-C18:0CoA) → 2 H2O + NADP+ + Octadecenoyl-CoA (n-C18:1CoA) | cytosol | 1.14.19.1 | XP_001350386.1 and XP_001350717.1 and XP_001351669.1 | -
Linoleoyl-CoA hydrolase (18:2(9Z,12Z)) | H2O + Linoleic coenzyme A → CoA + H+ + Linoleic acid (all cis C18:2) n-6 | cytosol | 3.1.2.2 | - | -
Fatty acid  CoA ligase  tetradecenoate | ATP + CoA + Tetradecenoate (n-C14:1) → AMP + Diphosphate + Tetradecenoyl-CoA (n-C14:1CoA) | cytosol | 6.2.1.3 | XP_001348934.1 or XP_001349208.1 or XP_001349655.1 or XP_001349658.1 or XP_001350416.1 or XP_001350782.1 or XP_001350916.1 or XP_001351087.1 or XP_001351333.1 or XP_001351807.1 or XP_002809127.1 or XP_966049.1 or XP_966180.1 | -
Long-Chain-Fatty-Acid Coenzyme A Ligase | ATP + CoA + Dodecanoate (n-C12:0) → AMP + Dodecanoyl-CoA (n-C12:0CoA) + Diphosphate | cytosol | - | XP_001348934.1 or XP_001349208.1 or XP_001349655.1 or XP_001349658.1 or XP_001350416.1 or XP_001350782.1 or XP_001350916.1 or XP_001351087.1 or XP_001351333.1 or XP_001351807.1 or XP_002809127.1 or XP_966049.1 or XP_966180.1 | -

Genes: XP_001350386.1, XP_001350717.1, XP_001351669.1, XP_001348934.1, XP_001349208.1, XP_001349655.1, XP_001349658.1, XP_001350416.1, XP_001350782.1, XP_001350916.1, XP_001351087.1, XP_001351333.1, XP_001351807.1, XP_002809127.1, XP_966049.1, XP_966180.1